KBase model GCF_000011805.1: Glyoxylate and dicarboxylate metabolism
Organism: Aliivibrio fischeri ES114
9 reactions and 9 genes.
The model file names no subsystems; reactions are grouped by the subsystem or pathway that their identifiers have in BiGG, VMH, KEGG or MetaCyc, so a group may be only a fragment of its pathway.

1. (R)-Glycerate:NAD+ oxidoreductase (rxn01280_c0), EC 1.1.1.60
   NAD + Glycerate ⇌ NADH + H+ + Tartronate semialdehyde  (cytosol)
   Genes: VF_RS14350 [VF_A0173]

2. (R)-Glycerate:NADP+ oxidoreductase (rxn01281_c0), EC 1.1.1.60
   NADP + Glycerate ⇌ NADPH + H+ + Tartronate semialdehyde  (cytosol)
   Genes: VF_RS14350 [VF_A0173]

3. isocitrate glyoxylate-lyase (succinate-forming) (rxn00336_c0), EC 4.1.3.1
   Isocitrate ⇌ Succinate + Glyoxalate  (cytosol)
   Genes: aceA [VF_1972]

4. aldehyde dehydrogenase (glyoxylate, NAD) (rxn05734_c0)
   H2O + NAD + Glyoxalate ⇌ NADH + 2 H+ + Oxalate  (cytosol)
   Genes: VF_RS08740 [VF_1681]

5. 4-hydroxy-2-oxoglutarate glyoxylate-lyase (pyruvate-forming) (rxn00328_c0), EC 4.1.3.16, 4.1.3.42
   4-Hydroxy-2-oxoglutarate ⇌ Pyruvate + Glyoxalate  (cytosol)
   Genes: VF_RS00450 [VF_0090] and VF_RS18385 [VF_A0987]

6. hydrogen-peroxide:hydrogen-peroxide oxidoreductase (rxn00006_c0), EC 1.11.1.21, 1.11.1.6
   2 H2O2 → 2 H2O + O2  (cytosol)
   Genes: katE2 [VF_A0009]

7. 10-Formyltetrahydrofolate amidohydrolase (rxn00691_c0), EC 3.5.1.10
   H2O + 10-Formyltetrahydrofolate → Formate + H+ + Tetrahydrofolate  (cytosol)
   Genes: purU [VF_1714]

8. Formate:NAD+ oxidoreductase (rxn00371_c0), EC 1.17.1.9, 1.2.1.2
   NAD + Formate → NADH + CO2  (cytosol)
   Genes: VF_RS07040 [VF_1366]

9. 2-Phosphoglycolate phosphohydrolase (rxn00980_c0), EC 3.1.3.18
   H2O + 2-Phosphoglycolate → Phosphate + Glycolate  (cytosol)
   Genes: VF_RS11875 [VF_2287]